Cyanoamino acid metabolism - Streptococcus pneumoniae D39 (virulent serotype 2)
KEGG pathway spd00460
Organism: Streptococcus pneumoniae D39 (virulent serotype 2) (Prokaryotes > Bacteria > Bacilli > Streptococcus)
Projected from a reference pathway through KEGG orthologs, so not all of it need apply to this organism.
Class: Metabolism > Metabolism of other amino acids

Reactions:
  L-Aspartate => L-Asparagine. ATP + L-Aspartate + Ammonia <=> AMP + Diphosphate + L-Asparagine (R00483, EC 6.3.1.1). Catalysed by aspartate--ammonia ligase: asnA (SPD_1768).
  L-Asparagine => L-Aspartate. L-Asparagine + H2O <=> L-Aspartate + Ammonia (R00485, EC 3.5.1.1). Catalysed by L-asparaginase: SPD_1796.
  Dhurrin => (S)-4-Hydroxymandelonitrile. Dhurrin + H2O <=> (S)-4-Hydroxymandelonitrile + beta-D-Glucose (R10035, EC 3.2.1.21). Catalysed by beta-glucosidase: SPD_1830.
  Glycine <=> L-Serine. 5,10-Methylenetetrahydrofolate + Glycine + H2O <=> Tetrahydrofolate + L-Serine (R00945, EC 2.1.2.1). Catalysed by glycine hydroxymethyltransferase: glyA (SPD_0910).
  Prunasin => Mandelonitrile. Prunasin + H2O <=> Mandelonitrile + D-Glucose (R02558, EC 3.2.1.21). Catalysed by beta-glucosidase: SPD_1830.
  Amygdalin => Prunasin. Prunasin + D-Glucose <=> Amygdalin + H2O (R02985, EC 3.2.1.21). Catalysed by beta-glucosidase: SPD_1830.
  Lotaustralin => (2R)-2-Hydroxy-2-methylbutanenitrile. Lotaustralin + H2O <=> (2R)-2-Hydroxy-2-methylbutanenitrile + beta-D-Glucose (R10039, EC 3.2.1.21). Catalysed by beta-glucosidase: SPD_1830.
  Linamarin => Acetone cyanohydrin. Linamarin + H2O <=> Acetone cyanohydrin + beta-D-Glucose (R10040, EC 3.2.1.21). Catalysed by beta-glucosidase: SPD_1830.
